Estrogen metabolism in Homo sapiens (part 2 of 4)
Subsystem of ecModel_batch (SysBioChalmers/EnzymeConstrained_humanModels), a genome-scale metabolic model of Homo sapiens. It holds 782 reactions and 28 genes.

reaction | equation | compartment | EC | gene rule | PMID
HMR_2110No3: (No3) | 2.0276e-07 prot_P09211 [extracellular] + pmet_HMR_2110 [cytosol] → 2-hydroxy-17beta-estradiol-1-S-glutathione [cytosol] | several | - | GSTP1 | -
HMR_2110No4: (No4) | 2.0276e-07 prot_Q99735 [extracellular] + pmet_HMR_2110 [cytosol] → 2-hydroxy-17beta-estradiol-1-S-glutathione [cytosol] | several | - | MGST2 | -
HMR_2110No5: (No5) | 2.0276e-07 prot_O43708 [extracellular] + pmet_HMR_2110 [cytosol] → 2-hydroxy-17beta-estradiol-1-S-glutathione [cytosol] | several | - | GSTZ1 | -
HMR_2110No6: (No6) | 2.0276e-07 prot_P09488 [extracellular] + pmet_HMR_2110 [cytosol] → 2-hydroxy-17beta-estradiol-1-S-glutathione [cytosol] | several | - | GSTM1 | -
HMR_2110No7: (No7) | 2.0276e-07 prot_O14880 [extracellular] + pmet_HMR_2110 [cytosol] → 2-hydroxy-17beta-estradiol-1-S-glutathione [cytosol] | several | - | MGST3 | -
HMR_2110No8: (No8) | 2.0276e-07 prot_P78417 [extracellular] + pmet_HMR_2110 [cytosol] → 2-hydroxy-17beta-estradiol-1-S-glutathione [cytosol] | several | - | GSTO1 | -
HMR_2110No9: (No9) | 2.0276e-07 prot_Q03013 [extracellular] + pmet_HMR_2110 [cytosol] → 2-hydroxy-17beta-estradiol-1-S-glutathione [cytosol] | several | - | GSTM4 | -
HMR_2110No10: (No10) | 2.0276e-07 prot_O15217 [extracellular] + pmet_HMR_2110 [cytosol] → 2-hydroxy-17beta-estradiol-1-S-glutathione [cytosol] | several | - | GSTA4 | -
HMR_2110No11: (No11) | 2.0276e-07 prot_Q9Y2Q3 [extracellular] + pmet_HMR_2110 [cytosol] → 2-hydroxy-17beta-estradiol-1-S-glutathione [cytosol] | several | - | GSTK1 | -
HMR_2110No12: (No12) | 2.0276e-07 prot_P28161 [extracellular] + pmet_HMR_2110 [cytosol] → 2-hydroxy-17beta-estradiol-1-S-glutathione [cytosol] | several | - | GSTM2 | -
HMR_2106_REVNo2: (reversible) (No2) | 2.8935e-08 prot_Q9H4Y5 [extracellular] + pmet_HMR_2106_REV [cytosol] → 17beta-estradiol-2,3-quinone [cytosol] + GSH [cytosol] | several | - | GSTO2 | -
HMR_2106_REVNo3: (reversible) (No3) | 2.8935e-08 prot_P09211 [extracellular] + pmet_HMR_2106_REV [cytosol] → 17beta-estradiol-2,3-quinone [cytosol] + GSH [cytosol] | several | - | GSTP1 | -
HMR_2106_REVNo4: (reversible) (No4) | 2.8935e-08 prot_Q99735 [extracellular] + pmet_HMR_2106_REV [cytosol] → 17beta-estradiol-2,3-quinone [cytosol] + GSH [cytosol] | several | - | MGST2 | -
HMR_2106_REVNo5: (reversible) (No5) | 2.8935e-08 prot_O43708 [extracellular] + pmet_HMR_2106_REV [cytosol] → 17beta-estradiol-2,3-quinone [cytosol] + GSH [cytosol] | several | - | GSTZ1 | -
HMR_2106_REVNo6: (reversible) (No6) | 2.8935e-08 prot_P09488 [extracellular] + pmet_HMR_2106_REV [cytosol] → 17beta-estradiol-2,3-quinone [cytosol] + GSH [cytosol] | several | - | GSTM1 | -
HMR_2106_REVNo7: (reversible) (No7) | 2.8935e-08 prot_O14880 [extracellular] + pmet_HMR_2106_REV [cytosol] → 17beta-estradiol-2,3-quinone [cytosol] + GSH [cytosol] | several | - | MGST3 | -
HMR_2106_REVNo8: (reversible) (No8) | 2.8935e-08 prot_P78417 [extracellular] + pmet_HMR_2106_REV [cytosol] → 17beta-estradiol-2,3-quinone [cytosol] + GSH [cytosol] | several | - | GSTO1 | -
HMR_2106_REVNo9: (reversible) (No9) | 2.8935e-08 prot_Q03013 [extracellular] + pmet_HMR_2106_REV [cytosol] → 17beta-estradiol-2,3-quinone [cytosol] + GSH [cytosol] | several | - | GSTM4 | -
HMR_2106_REVNo10: (reversible) (No10) | 2.8935e-08 prot_O15217 [extracellular] + pmet_HMR_2106_REV [cytosol] → 17beta-estradiol-2,3-quinone [cytosol] + GSH [cytosol] | several | - | GSTA4 | -
HMR_2106_REVNo11: (reversible) (No11) | 2.8935e-08 prot_Q9Y2Q3 [extracellular] + pmet_HMR_2106_REV [cytosol] → 17beta-estradiol-2,3-quinone [cytosol] + GSH [cytosol] | several | - | GSTK1 | -
HMR_2106_REVNo12: (reversible) (No12) | 2.8935e-08 prot_P28161 [extracellular] + pmet_HMR_2106_REV [cytosol] → 17beta-estradiol-2,3-quinone [cytosol] + GSH [cytosol] | several | - | GSTM2 | -
HMR_2106No2: (No2) | 2.0276e-07 prot_Q9H4Y5 [extracellular] + pmet_HMR_2106 [cytosol] → 2-hydroxy-17beta-estradiol-4-S-glutathione [cytosol] | several | - | GSTO2 | -
HMR_2106No3: (No3) | 2.0276e-07 prot_P09211 [extracellular] + pmet_HMR_2106 [cytosol] → 2-hydroxy-17beta-estradiol-4-S-glutathione [cytosol] | several | - | GSTP1 | -
HMR_2106No4: (No4) | 2.0276e-07 prot_Q99735 [extracellular] + pmet_HMR_2106 [cytosol] → 2-hydroxy-17beta-estradiol-4-S-glutathione [cytosol] | several | - | MGST2 | -
HMR_2106No5: (No5) | 2.0276e-07 prot_O43708 [extracellular] + pmet_HMR_2106 [cytosol] → 2-hydroxy-17beta-estradiol-4-S-glutathione [cytosol] | several | - | GSTZ1 | -
HMR_2106No6: (No6) | 2.0276e-07 prot_P09488 [extracellular] + pmet_HMR_2106 [cytosol] → 2-hydroxy-17beta-estradiol-4-S-glutathione [cytosol] | several | - | GSTM1 | -
HMR_2106No7: (No7) | 2.0276e-07 prot_O14880 [extracellular] + pmet_HMR_2106 [cytosol] → 2-hydroxy-17beta-estradiol-4-S-glutathione [cytosol] | several | - | MGST3 | -
HMR_2106No8: (No8) | 2.0276e-07 prot_P78417 [extracellular] + pmet_HMR_2106 [cytosol] → 2-hydroxy-17beta-estradiol-4-S-glutathione [cytosol] | several | - | GSTO1 | -
HMR_2106No9: (No9) | 2.0276e-07 prot_Q03013 [extracellular] + pmet_HMR_2106 [cytosol] → 2-hydroxy-17beta-estradiol-4-S-glutathione [cytosol] | several | - | GSTM4 | -
HMR_2106No10: (No10) | 2.0276e-07 prot_O15217 [extracellular] + pmet_HMR_2106 [cytosol] → 2-hydroxy-17beta-estradiol-4-S-glutathione [cytosol] | several | - | GSTA4 | -
HMR_2106No11: (No11) | 2.0276e-07 prot_Q9Y2Q3 [extracellular] + pmet_HMR_2106 [cytosol] → 2-hydroxy-17beta-estradiol-4-S-glutathione [cytosol] | several | - | GSTK1 | -
HMR_2106No12: (No12) | 2.0276e-07 prot_P28161 [extracellular] + pmet_HMR_2106 [cytosol] → 2-hydroxy-17beta-estradiol-4-S-glutathione [cytosol] | several | - | GSTM2 | -
HMR_2095_REVNo2: (reversible) (No2) | 2.8935e-08 prot_Q9H4Y5 [extracellular] + pmet_HMR_2095_REV [cytosol] → 17beta-estradiol-3,4-quinone [cytosol] + GSH [cytosol] | several | - | GSTO2 | -
HMR_2095_REVNo3: (reversible) (No3) | 2.8935e-08 prot_P09211 [extracellular] + pmet_HMR_2095_REV [cytosol] → 17beta-estradiol-3,4-quinone [cytosol] + GSH [cytosol] | several | - | GSTP1 | -
HMR_2095_REVNo4: (reversible) (No4) | 2.8935e-08 prot_Q99735 [extracellular] + pmet_HMR_2095_REV [cytosol] → 17beta-estradiol-3,4-quinone [cytosol] + GSH [cytosol] | several | - | MGST2 | -
HMR_2095_REVNo5: (reversible) (No5) | 2.8935e-08 prot_O43708 [extracellular] + pmet_HMR_2095_REV [cytosol] → 17beta-estradiol-3,4-quinone [cytosol] + GSH [cytosol] | several | - | GSTZ1 | -
HMR_2095_REVNo6: (reversible) (No6) | 2.8935e-08 prot_P09488 [extracellular] + pmet_HMR_2095_REV [cytosol] → 17beta-estradiol-3,4-quinone [cytosol] + GSH [cytosol] | several | - | GSTM1 | -
HMR_2095_REVNo7: (reversible) (No7) | 2.8935e-08 prot_O14880 [extracellular] + pmet_HMR_2095_REV [cytosol] → 17beta-estradiol-3,4-quinone [cytosol] + GSH [cytosol] | several | - | MGST3 | -
HMR_2095_REVNo8: (reversible) (No8) | 2.8935e-08 prot_P78417 [extracellular] + pmet_HMR_2095_REV [cytosol] → 17beta-estradiol-3,4-quinone [cytosol] + GSH [cytosol] | several | - | GSTO1 | -
HMR_2095_REVNo9: (reversible) (No9) | 2.8935e-08 prot_Q03013 [extracellular] + pmet_HMR_2095_REV [cytosol] → 17beta-estradiol-3,4-quinone [cytosol] + GSH [cytosol] | several | - | GSTM4 | -
HMR_2095_REVNo10: (reversible) (No10) | 2.8935e-08 prot_O15217 [extracellular] + pmet_HMR_2095_REV [cytosol] → 17beta-estradiol-3,4-quinone [cytosol] + GSH [cytosol] | several | - | GSTA4 | -
HMR_2095_REVNo11: (reversible) (No11) | 2.8935e-08 prot_Q9Y2Q3 [extracellular] + pmet_HMR_2095_REV [cytosol] → 17beta-estradiol-3,4-quinone [cytosol] + GSH [cytosol] | several | - | GSTK1 | -
HMR_2095_REVNo12: (reversible) (No12) | 2.8935e-08 prot_P28161 [extracellular] + pmet_HMR_2095_REV [cytosol] → 17beta-estradiol-3,4-quinone [cytosol] + GSH [cytosol] | several | - | GSTM2 | -
HMR_2095No2: (No2) | 2.0276e-07 prot_Q9H4Y5 [extracellular] + pmet_HMR_2095 [cytosol] → 4-hydroxy-17beta-estradiol-2-S-glutathione [cytosol] | several | - | GSTO2 | -
HMR_2095No3: (No3) | 2.0276e-07 prot_P09211 [extracellular] + pmet_HMR_2095 [cytosol] → 4-hydroxy-17beta-estradiol-2-S-glutathione [cytosol] | several | - | GSTP1 | -
HMR_2095No4: (No4) | 2.0276e-07 prot_Q99735 [extracellular] + pmet_HMR_2095 [cytosol] → 4-hydroxy-17beta-estradiol-2-S-glutathione [cytosol] | several | - | MGST2 | -
HMR_2095No5: (No5) | 2.0276e-07 prot_O43708 [extracellular] + pmet_HMR_2095 [cytosol] → 4-hydroxy-17beta-estradiol-2-S-glutathione [cytosol] | several | - | GSTZ1 | -
HMR_2095No6: (No6) | 2.0276e-07 prot_P09488 [extracellular] + pmet_HMR_2095 [cytosol] → 4-hydroxy-17beta-estradiol-2-S-glutathione [cytosol] | several | - | GSTM1 | -
HMR_2095No7: (No7) | 2.0276e-07 prot_O14880 [extracellular] + pmet_HMR_2095 [cytosol] → 4-hydroxy-17beta-estradiol-2-S-glutathione [cytosol] | several | - | MGST3 | -
HMR_2095No8: (No8) | 2.0276e-07 prot_P78417 [extracellular] + pmet_HMR_2095 [cytosol] → 4-hydroxy-17beta-estradiol-2-S-glutathione [cytosol] | several | - | GSTO1 | -
HMR_2095No9: (No9) | 2.0276e-07 prot_Q03013 [extracellular] + pmet_HMR_2095 [cytosol] → 4-hydroxy-17beta-estradiol-2-S-glutathione [cytosol] | several | - | GSTM4 | -
HMR_2095No10: (No10) | 2.0276e-07 prot_O15217 [extracellular] + pmet_HMR_2095 [cytosol] → 4-hydroxy-17beta-estradiol-2-S-glutathione [cytosol] | several | - | GSTA4 | -
HMR_2095No11: (No11) | 2.0276e-07 prot_Q9Y2Q3 [extracellular] + pmet_HMR_2095 [cytosol] → 4-hydroxy-17beta-estradiol-2-S-glutathione [cytosol] | several | - | GSTK1 | -
HMR_2095No12: (No12) | 2.0276e-07 prot_P28161 [extracellular] + pmet_HMR_2095 [cytosol] → 4-hydroxy-17beta-estradiol-2-S-glutathione [cytosol] | several | - | GSTM2 | -
HMR_2072No2: (No2) | 2.8935e-08 prot_Q9H4Y5 [extracellular] + pmet_HMR_2072 [cytosol] → estrone-2,3-quinone [cytosol] + GSH [cytosol] | several | - | GSTO2 | -
HMR_2072No3: (No3) | 2.8935e-08 prot_P09211 [extracellular] + pmet_HMR_2072 [cytosol] → estrone-2,3-quinone [cytosol] + GSH [cytosol] | several | - | GSTP1 | -
HMR_2072No4: (No4) | 2.8935e-08 prot_Q99735 [extracellular] + pmet_HMR_2072 [cytosol] → estrone-2,3-quinone [cytosol] + GSH [cytosol] | several | - | MGST2 | -
HMR_2072No5: (No5) | 2.8935e-08 prot_O43708 [extracellular] + pmet_HMR_2072 [cytosol] → estrone-2,3-quinone [cytosol] + GSH [cytosol] | several | - | GSTZ1 | -
HMR_2072No6: (No6) | 2.8935e-08 prot_P09488 [extracellular] + pmet_HMR_2072 [cytosol] → estrone-2,3-quinone [cytosol] + GSH [cytosol] | several | - | GSTM1 | -
HMR_2072No7: (No7) | 2.8935e-08 prot_O14880 [extracellular] + pmet_HMR_2072 [cytosol] → estrone-2,3-quinone [cytosol] + GSH [cytosol] | several | - | MGST3 | -
HMR_2072No8: (No8) | 2.8935e-08 prot_P78417 [extracellular] + pmet_HMR_2072 [cytosol] → estrone-2,3-quinone [cytosol] + GSH [cytosol] | several | - | GSTO1 | -
HMR_2072No9: (No9) | 2.8935e-08 prot_Q03013 [extracellular] + pmet_HMR_2072 [cytosol] → estrone-2,3-quinone [cytosol] + GSH [cytosol] | several | - | GSTM4 | -
HMR_2072No10: (No10) | 2.8935e-08 prot_O15217 [extracellular] + pmet_HMR_2072 [cytosol] → estrone-2,3-quinone [cytosol] + GSH [cytosol] | several | - | GSTA4 | -
HMR_2072No11: (No11) | 2.8935e-08 prot_Q9Y2Q3 [extracellular] + pmet_HMR_2072 [cytosol] → estrone-2,3-quinone [cytosol] + GSH [cytosol] | several | - | GSTK1 | -
HMR_2072No12: (No12) | 2.8935e-08 prot_P28161 [extracellular] + pmet_HMR_2072 [cytosol] → estrone-2,3-quinone [cytosol] + GSH [cytosol] | several | - | GSTM2 | -
HMR_2072_REVNo2: (reversible) (No2) | 2.0276e-07 prot_Q9H4Y5 [extracellular] + pmet_HMR_2072_REV [cytosol] → 2-hydroxyestrone-4-S-glutathione [cytosol] | several | - | GSTO2 | -
HMR_2072_REVNo3: (reversible) (No3) | 2.0276e-07 prot_P09211 [extracellular] + pmet_HMR_2072_REV [cytosol] → 2-hydroxyestrone-4-S-glutathione [cytosol] | several | - | GSTP1 | -
HMR_2072_REVNo4: (reversible) (No4) | 2.0276e-07 prot_Q99735 [extracellular] + pmet_HMR_2072_REV [cytosol] → 2-hydroxyestrone-4-S-glutathione [cytosol] | several | - | MGST2 | -
HMR_2072_REVNo5: (reversible) (No5) | 2.0276e-07 prot_O43708 [extracellular] + pmet_HMR_2072_REV [cytosol] → 2-hydroxyestrone-4-S-glutathione [cytosol] | several | - | GSTZ1 | -
HMR_2072_REVNo6: (reversible) (No6) | 2.0276e-07 prot_P09488 [extracellular] + pmet_HMR_2072_REV [cytosol] → 2-hydroxyestrone-4-S-glutathione [cytosol] | several | - | GSTM1 | -
HMR_2072_REVNo7: (reversible) (No7) | 2.0276e-07 prot_O14880 [extracellular] + pmet_HMR_2072_REV [cytosol] → 2-hydroxyestrone-4-S-glutathione [cytosol] | several | - | MGST3 | -
HMR_2072_REVNo8: (reversible) (No8) | 2.0276e-07 prot_P78417 [extracellular] + pmet_HMR_2072_REV [cytosol] → 2-hydroxyestrone-4-S-glutathione [cytosol] | several | - | GSTO1 | -
HMR_2072_REVNo9: (reversible) (No9) | 2.0276e-07 prot_Q03013 [extracellular] + pmet_HMR_2072_REV [cytosol] → 2-hydroxyestrone-4-S-glutathione [cytosol] | several | - | GSTM4 | -
HMR_2072_REVNo10: (reversible) (No10) | 2.0276e-07 prot_O15217 [extracellular] + pmet_HMR_2072_REV [cytosol] → 2-hydroxyestrone-4-S-glutathione [cytosol] | several | - | GSTA4 | -
HMR_2072_REVNo11: (reversible) (No11) | 2.0276e-07 prot_Q9Y2Q3 [extracellular] + pmet_HMR_2072_REV [cytosol] → 2-hydroxyestrone-4-S-glutathione [cytosol] | several | - | GSTK1 | -
HMR_2072_REVNo12: (reversible) (No12) | 2.0276e-07 prot_P28161 [extracellular] + pmet_HMR_2072_REV [cytosol] → 2-hydroxyestrone-4-S-glutathione [cytosol] | several | - | GSTM2 | -
HMR_2068No2: (No2) | 2.8935e-08 prot_Q9H4Y5 [extracellular] + pmet_HMR_2068 [cytosol] → estrone-2,3-quinone [cytosol] + GSH [cytosol] | several | - | GSTO2 | -
HMR_2068No3: (No3) | 2.8935e-08 prot_P09211 [extracellular] + pmet_HMR_2068 [cytosol] → estrone-2,3-quinone [cytosol] + GSH [cytosol] | several | - | GSTP1 | -
HMR_2068No4: (No4) | 2.8935e-08 prot_Q99735 [extracellular] + pmet_HMR_2068 [cytosol] → estrone-2,3-quinone [cytosol] + GSH [cytosol] | several | - | MGST2 | -
HMR_2068No5: (No5) | 2.8935e-08 prot_O43708 [extracellular] + pmet_HMR_2068 [cytosol] → estrone-2,3-quinone [cytosol] + GSH [cytosol] | several | - | GSTZ1 | -
HMR_2068No6: (No6) | 2.8935e-08 prot_P09488 [extracellular] + pmet_HMR_2068 [cytosol] → estrone-2,3-quinone [cytosol] + GSH [cytosol] | several | - | GSTM1 | -
HMR_2068No7: (No7) | 2.8935e-08 prot_O14880 [extracellular] + pmet_HMR_2068 [cytosol] → estrone-2,3-quinone [cytosol] + GSH [cytosol] | several | - | MGST3 | -
HMR_2068No8: (No8) | 2.8935e-08 prot_P78417 [extracellular] + pmet_HMR_2068 [cytosol] → estrone-2,3-quinone [cytosol] + GSH [cytosol] | several | - | GSTO1 | -
HMR_2068No9: (No9) | 2.8935e-08 prot_Q03013 [extracellular] + pmet_HMR_2068 [cytosol] → estrone-2,3-quinone [cytosol] + GSH [cytosol] | several | - | GSTM4 | -
HMR_2068No10: (No10) | 2.8935e-08 prot_O15217 [extracellular] + pmet_HMR_2068 [cytosol] → estrone-2,3-quinone [cytosol] + GSH [cytosol] | several | - | GSTA4 | -
HMR_2068No11: (No11) | 2.8935e-08 prot_Q9Y2Q3 [extracellular] + pmet_HMR_2068 [cytosol] → estrone-2,3-quinone [cytosol] + GSH [cytosol] | several | - | GSTK1 | -
HMR_2068No12: (No12) | 2.8935e-08 prot_P28161 [extracellular] + pmet_HMR_2068 [cytosol] → estrone-2,3-quinone [cytosol] + GSH [cytosol] | several | - | GSTM2 | -
arm_HMR_2069: (arm) | 2-hydroxyestrone-1-S-glutathione → pmet_HMR_2069 | mitochondria | - | MGST1 or GSTO2 or GSTP1 or MGST2 or GSTZ1 or GSTM1 or MGST3 or GSTO1 or GSTM4 or GSTA4 or GSTK1 or GSTM2 | -
HMR_2069No1: (No1) | 2.8935e-08 prot_P10620 [extracellular] + pmet_HMR_2069 [mitochondria] → estrone-2,3-quinone [mitochondria] + GSH [mitochondria] | several | - | MGST1 | -
arm_HMR_2069_REV: (reversible) (arm) | estrone-2,3-quinone + GSH → pmet_HMR_2069_REV | mitochondria | - | MGST1 or GSTO2 or GSTP1 or MGST2 or GSTZ1 or GSTM1 or MGST3 or GSTO1 or GSTM4 or GSTA4 or GSTK1 or GSTM2 | -
HMR_2069_REVNo1: (reversible) (No1) | 2.0276e-07 prot_P10620 [extracellular] + pmet_HMR_2069_REV [mitochondria] → 2-hydroxyestrone-1-S-glutathione [mitochondria] | several | - | MGST1 | -
HMR_2069_REVNo2: (reversible) (No2) | 2.0276e-07 prot_Q9H4Y5 [extracellular] + pmet_HMR_2069_REV [mitochondria] → 2-hydroxyestrone-1-S-glutathione [mitochondria] | several | - | GSTO2 | -
HMR_2069_REVNo3: (reversible) (No3) | 2.0276e-07 prot_P09211 [extracellular] + pmet_HMR_2069_REV [mitochondria] → 2-hydroxyestrone-1-S-glutathione [mitochondria] | several | - | GSTP1 | -
HMR_2069_REVNo4: (reversible) (No4) | 2.0276e-07 prot_Q99735 [extracellular] + pmet_HMR_2069_REV [mitochondria] → 2-hydroxyestrone-1-S-glutathione [mitochondria] | several | - | MGST2 | -
HMR_2069_REVNo5: (reversible) (No5) | 2.0276e-07 prot_O43708 [extracellular] + pmet_HMR_2069_REV [mitochondria] → 2-hydroxyestrone-1-S-glutathione [mitochondria] | several | - | GSTZ1 | -
HMR_2069_REVNo6: (reversible) (No6) | 2.0276e-07 prot_P09488 [extracellular] + pmet_HMR_2069_REV [mitochondria] → 2-hydroxyestrone-1-S-glutathione [mitochondria] | several | - | GSTM1 | -
HMR_2069_REVNo7: (reversible) (No7) | 2.0276e-07 prot_O14880 [extracellular] + pmet_HMR_2069_REV [mitochondria] → 2-hydroxyestrone-1-S-glutathione [mitochondria] | several | - | MGST3 | -
HMR_2069_REVNo8: (reversible) (No8) | 2.0276e-07 prot_P78417 [extracellular] + pmet_HMR_2069_REV [mitochondria] → 2-hydroxyestrone-1-S-glutathione [mitochondria] | several | - | GSTO1 | -
HMR_2069_REVNo9: (reversible) (No9) | 2.0276e-07 prot_Q03013 [extracellular] + pmet_HMR_2069_REV [mitochondria] → 2-hydroxyestrone-1-S-glutathione [mitochondria] | several | - | GSTM4 | -
HMR_2069_REVNo10: (reversible) (No10) | 2.0276e-07 prot_O15217 [extracellular] + pmet_HMR_2069_REV [mitochondria] → 2-hydroxyestrone-1-S-glutathione [mitochondria] | several | - | GSTA4 | -
HMR_2069_REVNo11: (reversible) (No11) | 2.0276e-07 prot_Q9Y2Q3 [extracellular] + pmet_HMR_2069_REV [mitochondria] → 2-hydroxyestrone-1-S-glutathione [mitochondria] | several | - | GSTK1 | -
HMR_2069_REVNo12: (reversible) (No12) | 2.0276e-07 prot_P28161 [extracellular] + pmet_HMR_2069_REV [mitochondria] → 2-hydroxyestrone-1-S-glutathione [mitochondria] | several | - | GSTM2 | -
arm_HMR_2073_REV: (reversible) (arm) | estrone-2,3-quinone + GSH → pmet_HMR_2073_REV | mitochondria | - | MGST1 or GSTO2 or GSTP1 or MGST2 or GSTZ1 or GSTM1 or MGST3 or GSTO1 or GSTM4 or GSTA4 or GSTK1 or GSTM2 | -
HMR_2073_REVNo1: (reversible) (No1) | 2.0276e-07 prot_P10620 [extracellular] + pmet_HMR_2073_REV [mitochondria] → 2-hydroxyestrone-4-S-glutathione [mitochondria] | several | - | MGST1 | -
arm_HMR_2073: (arm) | 2-hydroxyestrone-4-S-glutathione → pmet_HMR_2073 | mitochondria | - | MGST1 or GSTO2 or GSTP1 or MGST2 or GSTZ1 or GSTM1 or MGST3 or GSTO1 or GSTM4 or GSTA4 or GSTK1 or GSTM2 | -
HMR_2073No1: (No1) | 2.8935e-08 prot_P10620 [extracellular] + pmet_HMR_2073 [mitochondria] → estrone-2,3-quinone [mitochondria] + GSH [mitochondria] | several | - | MGST1 | -
arm_HMR_2096: (arm) | 17beta-estradiol-3,4-quinone + GSH → pmet_HMR_2096 | mitochondria | - | MGST1 or GSTO2 or GSTP1 or MGST2 or GSTZ1 or GSTM1 or MGST3 or GSTO1 or GSTM4 or GSTA4 or GSTK1 or GSTM2 | -
HMR_2096No1: (No1) | 2.0276e-07 prot_P10620 [extracellular] + pmet_HMR_2096 [mitochondria] → 4-hydroxy-17beta-estradiol-2-S-glutathione [mitochondria] | several | - | MGST1 | -
arm_HMR_2096_REV: (reversible) (arm) | 4-hydroxy-17beta-estradiol-2-S-glutathione → pmet_HMR_2096_REV | mitochondria | - | MGST1 or GSTO2 or GSTP1 or MGST2 or GSTZ1 or GSTM1 or MGST3 or GSTO1 or GSTM4 or GSTA4 or GSTK1 or GSTM2 | -
HMR_2096_REVNo1: (reversible) (No1) | 2.8935e-08 prot_P10620 [extracellular] + pmet_HMR_2096_REV [mitochondria] → 17beta-estradiol-3,4-quinone [mitochondria] + GSH [mitochondria] | several | - | MGST1 | -
arm_HMR_2107: (arm) | 17beta-estradiol-2,3-quinone + GSH → pmet_HMR_2107 | mitochondria | - | MGST1 or GSTO2 or GSTP1 or MGST2 or GSTZ1 or GSTM1 or MGST3 or GSTO1 or GSTM4 or GSTA4 or GSTK1 or GSTM2 | -
HMR_2107No1: (No1) | 2.0276e-07 prot_P10620 [extracellular] + pmet_HMR_2107 [mitochondria] → 2-hydroxy-17beta-estradiol-4-S-glutathione [mitochondria] | several | - | MGST1 | -
arm_HMR_2107_REV: (reversible) (arm) | 2-hydroxy-17beta-estradiol-4-S-glutathione → pmet_HMR_2107_REV | mitochondria | - | MGST1 or GSTO2 or GSTP1 or MGST2 or GSTZ1 or GSTM1 or MGST3 or GSTO1 or GSTM4 or GSTA4 or GSTK1 or GSTM2 | -
HMR_2107_REVNo1: (reversible) (No1) | 2.8935e-08 prot_P10620 [extracellular] + pmet_HMR_2107_REV [mitochondria] → 17beta-estradiol-2,3-quinone [mitochondria] + GSH [mitochondria] | several | - | MGST1 | -
arm_HMR_2111: (arm) | 17beta-estradiol-2,3-quinone + GSH → pmet_HMR_2111 | mitochondria | - | MGST1 or GSTO2 or GSTP1 or MGST2 or GSTZ1 or GSTM1 or MGST3 or GSTO1 or GSTM4 or GSTA4 or GSTK1 or GSTM2 | -
HMR_2111No1: (No1) | 2.0276e-07 prot_P10620 [extracellular] + pmet_HMR_2111 [mitochondria] → 2-hydroxy-17beta-estradiol-1-S-glutathione [mitochondria] | several | - | MGST1 | -
arm_HMR_2111_REV: (reversible) (arm) | 2-hydroxy-17beta-estradiol-1-S-glutathione → pmet_HMR_2111_REV | mitochondria | - | MGST1 or GSTO2 or GSTP1 or MGST2 or GSTZ1 or GSTM1 or MGST3 or GSTO1 or GSTM4 or GSTA4 or GSTK1 or GSTM2 | -
HMR_2111_REVNo1: (reversible) (No1) | 2.8935e-08 prot_P10620 [extracellular] + pmet_HMR_2111_REV [mitochondria] → 17beta-estradiol-2,3-quinone [mitochondria] + GSH [mitochondria] | several | - | MGST1 | -
arm_HMR_2084_REV: (reversible) (arm) | estrone-3,4-quinone + GSH → pmet_HMR_2084_REV | mitochondria | - | MGST1 or GSTO2 or GSTP1 or MGST2 or GSTZ1 or GSTM1 or MGST3 or GSTO1 or GSTM4 or GSTA4 or GSTK1 or GSTM2 | -
HMR_2084_REVNo1: (reversible) (No1) | 2.0276e-07 prot_P10620 [extracellular] + pmet_HMR_2084_REV [mitochondria] → 4-hydroxyestrone-2-S-glutathione [mitochondria] | several | - | MGST1 | -
arm_HMR_2084: (arm) | 4-hydroxyestrone-2-S-glutathione → pmet_HMR_2084 | mitochondria | - | MGST1 or GSTO2 or GSTP1 or MGST2 or GSTZ1 or GSTM1 or MGST3 or GSTO1 or GSTM4 or GSTA4 or GSTK1 or GSTM2 | -
HMR_2084No1: (No1) | 2.8935e-08 prot_P10620 [extracellular] + pmet_HMR_2084 [mitochondria] → estrone-3,4-quinone [mitochondria] + GSH [mitochondria] | several | - | MGST1 | -
HMR_2084No2: (No2) | 2.8935e-08 prot_Q9H4Y5 [extracellular] + pmet_HMR_2084 [mitochondria] → estrone-3,4-quinone [mitochondria] + GSH [mitochondria] | several | - | GSTO2 | -
HMR_2084No3: (No3) | 2.8935e-08 prot_P09211 [extracellular] + pmet_HMR_2084 [mitochondria] → estrone-3,4-quinone [mitochondria] + GSH [mitochondria] | several | - | GSTP1 | -
HMR_2084No4: (No4) | 2.8935e-08 prot_Q99735 [extracellular] + pmet_HMR_2084 [mitochondria] → estrone-3,4-quinone [mitochondria] + GSH [mitochondria] | several | - | MGST2 | -
HMR_2084No5: (No5) | 2.8935e-08 prot_O43708 [extracellular] + pmet_HMR_2084 [mitochondria] → estrone-3,4-quinone [mitochondria] + GSH [mitochondria] | several | - | GSTZ1 | -
HMR_2084No6: (No6) | 2.8935e-08 prot_P09488 [extracellular] + pmet_HMR_2084 [mitochondria] → estrone-3,4-quinone [mitochondria] + GSH [mitochondria] | several | - | GSTM1 | -
HMR_2084No7: (No7) | 2.8935e-08 prot_O14880 [extracellular] + pmet_HMR_2084 [mitochondria] → estrone-3,4-quinone [mitochondria] + GSH [mitochondria] | several | - | MGST3 | -
HMR_2084No8: (No8) | 2.8935e-08 prot_P78417 [extracellular] + pmet_HMR_2084 [mitochondria] → estrone-3,4-quinone [mitochondria] + GSH [mitochondria] | several | - | GSTO1 | -
HMR_2084No9: (No9) | 2.8935e-08 prot_Q03013 [extracellular] + pmet_HMR_2084 [mitochondria] → estrone-3,4-quinone [mitochondria] + GSH [mitochondria] | several | - | GSTM4 | -
HMR_2084No10: (No10) | 2.8935e-08 prot_O15217 [extracellular] + pmet_HMR_2084 [mitochondria] → estrone-3,4-quinone [mitochondria] + GSH [mitochondria] | several | - | GSTA4 | -
HMR_2084No11: (No11) | 2.8935e-08 prot_Q9Y2Q3 [extracellular] + pmet_HMR_2084 [mitochondria] → estrone-3,4-quinone [mitochondria] + GSH [mitochondria] | several | - | GSTK1 | -
HMR_2084No12: (No12) | 2.8935e-08 prot_P28161 [extracellular] + pmet_HMR_2084 [mitochondria] → estrone-3,4-quinone [mitochondria] + GSH [mitochondria] | several | - | GSTM2 | -
HMR_2084_REVNo2: (reversible) (No2) | 2.0276e-07 prot_Q9H4Y5 [extracellular] + pmet_HMR_2084_REV [mitochondria] → 4-hydroxyestrone-2-S-glutathione [mitochondria] | several | - | GSTO2 | -
HMR_2084_REVNo3: (reversible) (No3) | 2.0276e-07 prot_P09211 [extracellular] + pmet_HMR_2084_REV [mitochondria] → 4-hydroxyestrone-2-S-glutathione [mitochondria] | several | - | GSTP1 | -
HMR_2084_REVNo4: (reversible) (No4) | 2.0276e-07 prot_Q99735 [extracellular] + pmet_HMR_2084_REV [mitochondria] → 4-hydroxyestrone-2-S-glutathione [mitochondria] | several | - | MGST2 | -
HMR_2084_REVNo5: (reversible) (No5) | 2.0276e-07 prot_O43708 [extracellular] + pmet_HMR_2084_REV [mitochondria] → 4-hydroxyestrone-2-S-glutathione [mitochondria] | several | - | GSTZ1 | -
HMR_2084_REVNo6: (reversible) (No6) | 2.0276e-07 prot_P09488 [extracellular] + pmet_HMR_2084_REV [mitochondria] → 4-hydroxyestrone-2-S-glutathione [mitochondria] | several | - | GSTM1 | -
HMR_2084_REVNo7: (reversible) (No7) | 2.0276e-07 prot_O14880 [extracellular] + pmet_HMR_2084_REV [mitochondria] → 4-hydroxyestrone-2-S-glutathione [mitochondria] | several | - | MGST3 | -
HMR_2084_REVNo8: (reversible) (No8) | 2.0276e-07 prot_P78417 [extracellular] + pmet_HMR_2084_REV [mitochondria] → 4-hydroxyestrone-2-S-glutathione [mitochondria] | several | - | GSTO1 | -
HMR_2084_REVNo9: (reversible) (No9) | 2.0276e-07 prot_Q03013 [extracellular] + pmet_HMR_2084_REV [mitochondria] → 4-hydroxyestrone-2-S-glutathione [mitochondria] | several | - | GSTM4 | -
HMR_2084_REVNo10: (reversible) (No10) | 2.0276e-07 prot_O15217 [extracellular] + pmet_HMR_2084_REV [mitochondria] → 4-hydroxyestrone-2-S-glutathione [mitochondria] | several | - | GSTA4 | -
HMR_2084_REVNo11: (reversible) (No11) | 2.0276e-07 prot_Q9Y2Q3 [extracellular] + pmet_HMR_2084_REV [mitochondria] → 4-hydroxyestrone-2-S-glutathione [mitochondria] | several | - | GSTK1 | -
HMR_2084_REVNo12: (reversible) (No12) | 2.0276e-07 prot_P28161 [extracellular] + pmet_HMR_2084_REV [mitochondria] → 4-hydroxyestrone-2-S-glutathione [mitochondria] | several | - | GSTM2 | -
HMR_2111_REVNo2: (reversible) (No2) | 2.8935e-08 prot_Q9H4Y5 [extracellular] + pmet_HMR_2111_REV [mitochondria] → 17beta-estradiol-2,3-quinone [mitochondria] + GSH [mitochondria] | several | - | GSTO2 | -
HMR_2111_REVNo3: (reversible) (No3) | 2.8935e-08 prot_P09211 [extracellular] + pmet_HMR_2111_REV [mitochondria] → 17beta-estradiol-2,3-quinone [mitochondria] + GSH [mitochondria] | several | - | GSTP1 | -
HMR_2111_REVNo4: (reversible) (No4) | 2.8935e-08 prot_Q99735 [extracellular] + pmet_HMR_2111_REV [mitochondria] → 17beta-estradiol-2,3-quinone [mitochondria] + GSH [mitochondria] | several | - | MGST2 | -
HMR_2111_REVNo5: (reversible) (No5) | 2.8935e-08 prot_O43708 [extracellular] + pmet_HMR_2111_REV [mitochondria] → 17beta-estradiol-2,3-quinone [mitochondria] + GSH [mitochondria] | several | - | GSTZ1 | -
HMR_2111_REVNo6: (reversible) (No6) | 2.8935e-08 prot_P09488 [extracellular] + pmet_HMR_2111_REV [mitochondria] → 17beta-estradiol-2,3-quinone [mitochondria] + GSH [mitochondria] | several | - | GSTM1 | -
HMR_2111_REVNo7: (reversible) (No7) | 2.8935e-08 prot_O14880 [extracellular] + pmet_HMR_2111_REV [mitochondria] → 17beta-estradiol-2,3-quinone [mitochondria] + GSH [mitochondria] | several | - | MGST3 | -
HMR_2111_REVNo8: (reversible) (No8) | 2.8935e-08 prot_P78417 [extracellular] + pmet_HMR_2111_REV [mitochondria] → 17beta-estradiol-2,3-quinone [mitochondria] + GSH [mitochondria] | several | - | GSTO1 | -
HMR_2111_REVNo9: (reversible) (No9) | 2.8935e-08 prot_Q03013 [extracellular] + pmet_HMR_2111_REV [mitochondria] → 17beta-estradiol-2,3-quinone [mitochondria] + GSH [mitochondria] | several | - | GSTM4 | -
HMR_2111_REVNo10: (reversible) (No10) | 2.8935e-08 prot_O15217 [extracellular] + pmet_HMR_2111_REV [mitochondria] → 17beta-estradiol-2,3-quinone [mitochondria] + GSH [mitochondria] | several | - | GSTA4 | -
HMR_2111_REVNo11: (reversible) (No11) | 2.8935e-08 prot_Q9Y2Q3 [extracellular] + pmet_HMR_2111_REV [mitochondria] → 17beta-estradiol-2,3-quinone [mitochondria] + GSH [mitochondria] | several | - | GSTK1 | -
HMR_2111_REVNo12: (reversible) (No12) | 2.8935e-08 prot_P28161 [extracellular] + pmet_HMR_2111_REV [mitochondria] → 17beta-estradiol-2,3-quinone [mitochondria] + GSH [mitochondria] | several | - | GSTM2 | -
HMR_2111No2: (No2) | 2.0276e-07 prot_Q9H4Y5 [extracellular] + pmet_HMR_2111 [mitochondria] → 2-hydroxy-17beta-estradiol-1-S-glutathione [mitochondria] | several | - | GSTO2 | -
HMR_2111No3: (No3) | 2.0276e-07 prot_P09211 [extracellular] + pmet_HMR_2111 [mitochondria] → 2-hydroxy-17beta-estradiol-1-S-glutathione [mitochondria] | several | - | GSTP1 | -
HMR_2111No4: (No4) | 2.0276e-07 prot_Q99735 [extracellular] + pmet_HMR_2111 [mitochondria] → 2-hydroxy-17beta-estradiol-1-S-glutathione [mitochondria] | several | - | MGST2 | -
HMR_2111No5: (No5) | 2.0276e-07 prot_O43708 [extracellular] + pmet_HMR_2111 [mitochondria] → 2-hydroxy-17beta-estradiol-1-S-glutathione [mitochondria] | several | - | GSTZ1 | -
HMR_2111No6: (No6) | 2.0276e-07 prot_P09488 [extracellular] + pmet_HMR_2111 [mitochondria] → 2-hydroxy-17beta-estradiol-1-S-glutathione [mitochondria] | several | - | GSTM1 | -
HMR_2111No7: (No7) | 2.0276e-07 prot_O14880 [extracellular] + pmet_HMR_2111 [mitochondria] → 2-hydroxy-17beta-estradiol-1-S-glutathione [mitochondria] | several | - | MGST3 | -
HMR_2111No8: (No8) | 2.0276e-07 prot_P78417 [extracellular] + pmet_HMR_2111 [mitochondria] → 2-hydroxy-17beta-estradiol-1-S-glutathione [mitochondria] | several | - | GSTO1 | -
HMR_2111No9: (No9) | 2.0276e-07 prot_Q03013 [extracellular] + pmet_HMR_2111 [mitochondria] → 2-hydroxy-17beta-estradiol-1-S-glutathione [mitochondria] | several | - | GSTM4 | -
HMR_2111No10: (No10) | 2.0276e-07 prot_O15217 [extracellular] + pmet_HMR_2111 [mitochondria] → 2-hydroxy-17beta-estradiol-1-S-glutathione [mitochondria] | several | - | GSTA4 | -
HMR_2111No11: (No11) | 2.0276e-07 prot_Q9Y2Q3 [extracellular] + pmet_HMR_2111 [mitochondria] → 2-hydroxy-17beta-estradiol-1-S-glutathione [mitochondria] | several | - | GSTK1 | -
HMR_2111No12: (No12) | 2.0276e-07 prot_P28161 [extracellular] + pmet_HMR_2111 [mitochondria] → 2-hydroxy-17beta-estradiol-1-S-glutathione [mitochondria] | several | - | GSTM2 | -
HMR_2107_REVNo2: (reversible) (No2) | 2.8935e-08 prot_Q9H4Y5 [extracellular] + pmet_HMR_2107_REV [mitochondria] → 17beta-estradiol-2,3-quinone [mitochondria] + GSH [mitochondria] | several | - | GSTO2 | -
HMR_2107_REVNo3: (reversible) (No3) | 2.8935e-08 prot_P09211 [extracellular] + pmet_HMR_2107_REV [mitochondria] → 17beta-estradiol-2,3-quinone [mitochondria] + GSH [mitochondria] | several | - | GSTP1 | -
HMR_2107_REVNo4: (reversible) (No4) | 2.8935e-08 prot_Q99735 [extracellular] + pmet_HMR_2107_REV [mitochondria] → 17beta-estradiol-2,3-quinone [mitochondria] + GSH [mitochondria] | several | - | MGST2 | -
HMR_2107_REVNo5: (reversible) (No5) | 2.8935e-08 prot_O43708 [extracellular] + pmet_HMR_2107_REV [mitochondria] → 17beta-estradiol-2,3-quinone [mitochondria] + GSH [mitochondria] | several | - | GSTZ1 | -
HMR_2107_REVNo6: (reversible) (No6) | 2.8935e-08 prot_P09488 [extracellular] + pmet_HMR_2107_REV [mitochondria] → 17beta-estradiol-2,3-quinone [mitochondria] + GSH [mitochondria] | several | - | GSTM1 | -
HMR_2107_REVNo7: (reversible) (No7) | 2.8935e-08 prot_O14880 [extracellular] + pmet_HMR_2107_REV [mitochondria] → 17beta-estradiol-2,3-quinone [mitochondria] + GSH [mitochondria] | several | - | MGST3 | -
HMR_2107_REVNo8: (reversible) (No8) | 2.8935e-08 prot_P78417 [extracellular] + pmet_HMR_2107_REV [mitochondria] → 17beta-estradiol-2,3-quinone [mitochondria] + GSH [mitochondria] | several | - | GSTO1 | -
HMR_2107_REVNo9: (reversible) (No9) | 2.8935e-08 prot_Q03013 [extracellular] + pmet_HMR_2107_REV [mitochondria] → 17beta-estradiol-2,3-quinone [mitochondria] + GSH [mitochondria] | several | - | GSTM4 | -
HMR_2107_REVNo10: (reversible) (No10) | 2.8935e-08 prot_O15217 [extracellular] + pmet_HMR_2107_REV [mitochondria] → 17beta-estradiol-2,3-quinone [mitochondria] + GSH [mitochondria] | several | - | GSTA4 | -
HMR_2107_REVNo11: (reversible) (No11) | 2.8935e-08 prot_Q9Y2Q3 [extracellular] + pmet_HMR_2107_REV [mitochondria] → 17beta-estradiol-2,3-quinone [mitochondria] + GSH [mitochondria] | several | - | GSTK1 | -
HMR_2107_REVNo12: (reversible) (No12) | 2.8935e-08 prot_P28161 [extracellular] + pmet_HMR_2107_REV [mitochondria] → 17beta-estradiol-2,3-quinone [mitochondria] + GSH [mitochondria] | several | - | GSTM2 | -
HMR_2107No2: (No2) | 2.0276e-07 prot_Q9H4Y5 [extracellular] + pmet_HMR_2107 [mitochondria] → 2-hydroxy-17beta-estradiol-4-S-glutathione [mitochondria] | several | - | GSTO2 | -
HMR_2107No3: (No3) | 2.0276e-07 prot_P09211 [extracellular] + pmet_HMR_2107 [mitochondria] → 2-hydroxy-17beta-estradiol-4-S-glutathione [mitochondria] | several | - | GSTP1 | -
HMR_2107No4: (No4) | 2.0276e-07 prot_Q99735 [extracellular] + pmet_HMR_2107 [mitochondria] → 2-hydroxy-17beta-estradiol-4-S-glutathione [mitochondria] | several | - | MGST2 | -
HMR_2107No5: (No5) | 2.0276e-07 prot_O43708 [extracellular] + pmet_HMR_2107 [mitochondria] → 2-hydroxy-17beta-estradiol-4-S-glutathione [mitochondria] | several | - | GSTZ1 | -
HMR_2107No6: (No6) | 2.0276e-07 prot_P09488 [extracellular] + pmet_HMR_2107 [mitochondria] → 2-hydroxy-17beta-estradiol-4-S-glutathione [mitochondria] | several | - | GSTM1 | -
HMR_2107No7: (No7) | 2.0276e-07 prot_O14880 [extracellular] + pmet_HMR_2107 [mitochondria] → 2-hydroxy-17beta-estradiol-4-S-glutathione [mitochondria] | several | - | MGST3 | -
HMR_2107No8: (No8) | 2.0276e-07 prot_P78417 [extracellular] + pmet_HMR_2107 [mitochondria] → 2-hydroxy-17beta-estradiol-4-S-glutathione [mitochondria] | several | - | GSTO1 | -
HMR_2107No9: (No9) | 2.0276e-07 prot_Q03013 [extracellular] + pmet_HMR_2107 [mitochondria] → 2-hydroxy-17beta-estradiol-4-S-glutathione [mitochondria] | several | - | GSTM4 | -
HMR_2107No10: (No10) | 2.0276e-07 prot_O15217 [extracellular] + pmet_HMR_2107 [mitochondria] → 2-hydroxy-17beta-estradiol-4-S-glutathione [mitochondria] | several | - | GSTA4 | -
HMR_2107No11: (No11) | 2.0276e-07 prot_Q9Y2Q3 [extracellular] + pmet_HMR_2107 [mitochondria] → 2-hydroxy-17beta-estradiol-4-S-glutathione [mitochondria] | several | - | GSTK1 | -
HMR_2107No12: (No12) | 2.0276e-07 prot_P28161 [extracellular] + pmet_HMR_2107 [mitochondria] → 2-hydroxy-17beta-estradiol-4-S-glutathione [mitochondria] | several | - | GSTM2 | -
HMR_2096_REVNo2: (reversible) (No2) | 2.8935e-08 prot_Q9H4Y5 [extracellular] + pmet_HMR_2096_REV [mitochondria] → 17beta-estradiol-3,4-quinone [mitochondria] + GSH [mitochondria] | several | - | GSTO2 | -
HMR_2096_REVNo3: (reversible) (No3) | 2.8935e-08 prot_P09211 [extracellular] + pmet_HMR_2096_REV [mitochondria] → 17beta-estradiol-3,4-quinone [mitochondria] + GSH [mitochondria] | several | - | GSTP1 | -
HMR_2096_REVNo4: (reversible) (No4) | 2.8935e-08 prot_Q99735 [extracellular] + pmet_HMR_2096_REV [mitochondria] → 17beta-estradiol-3,4-quinone [mitochondria] + GSH [mitochondria] | several | - | MGST2 | -
HMR_2096_REVNo5: (reversible) (No5) | 2.8935e-08 prot_O43708 [extracellular] + pmet_HMR_2096_REV [mitochondria] → 17beta-estradiol-3,4-quinone [mitochondria] + GSH [mitochondria] | several | - | GSTZ1 | -
HMR_2096_REVNo6: (reversible) (No6) | 2.8935e-08 prot_P09488 [extracellular] + pmet_HMR_2096_REV [mitochondria] → 17beta-estradiol-3,4-quinone [mitochondria] + GSH [mitochondria] | several | - | GSTM1 | -
HMR_2096_REVNo7: (reversible) (No7) | 2.8935e-08 prot_O14880 [extracellular] + pmet_HMR_2096_REV [mitochondria] → 17beta-estradiol-3,4-quinone [mitochondria] + GSH [mitochondria] | several | - | MGST3 | -
HMR_2096_REVNo8: (reversible) (No8) | 2.8935e-08 prot_P78417 [extracellular] + pmet_HMR_2096_REV [mitochondria] → 17beta-estradiol-3,4-quinone [mitochondria] + GSH [mitochondria] | several | - | GSTO1 | -
HMR_2096_REVNo9: (reversible) (No9) | 2.8935e-08 prot_Q03013 [extracellular] + pmet_HMR_2096_REV [mitochondria] → 17beta-estradiol-3,4-quinone [mitochondria] + GSH [mitochondria] | several | - | GSTM4 | -
HMR_2096_REVNo10: (reversible) (No10) | 2.8935e-08 prot_O15217 [extracellular] + pmet_HMR_2096_REV [mitochondria] → 17beta-estradiol-3,4-quinone [mitochondria] + GSH [mitochondria] | several | - | GSTA4 | -
HMR_2096_REVNo11: (reversible) (No11) | 2.8935e-08 prot_Q9Y2Q3 [extracellular] + pmet_HMR_2096_REV [mitochondria] → 17beta-estradiol-3,4-quinone [mitochondria] + GSH [mitochondria] | several | - | GSTK1 | -
HMR_2096_REVNo12: (reversible) (No12) | 2.8935e-08 prot_P28161 [extracellular] + pmet_HMR_2096_REV [mitochondria] → 17beta-estradiol-3,4-quinone [mitochondria] + GSH [mitochondria] | several | - | GSTM2 | -